One subsystem of Oscillatoria-nigro-viridis (paromita98/RECONSTRUCTION-OF-GENOME-SCALE-METABOLIC-MODEL), a genome-scale metabolic model of an organism or community that the file does not name: 3 reactions and 1 gene.

reaction | equation | compartment | EC | gene rule | PMID
rxn02280 | 2 H+ + 2 Ascorbate radical → L-Ascorbate + Dehydroascorbate | cytosol | 1.11.1.11 | - | -
L-Ascorbate:hydrogen-peroxide oxidoreductase | H2O2 + L-Ascorbate → 2 H2O + Dehydroascorbate | cytosol | 1.11.1.11 | - | -
Glutathione:dehydroascorbate oxidoreductase | Oxidized glutathione + L-Ascorbate → 2 GSH + Dehydroascorbate | cytosol | 1.8.5.1 | NC_019729_1_1724590_1723721 | -

Subsystem: ascorbate glutathione cycle